KBase model GCF_000816845.1: Cysteine and methionine metabolism
Organism: Rhizobium gallicum bv. gallicum R602sp
18 reactions and 21 genes.
The model file names no subsystems; reactions are grouped by the subsystem or pathway that their identifiers have in BiGG, VMH, KEGG or MetaCyc, so a group may be only a fragment of its pathway.

1. acetyl-CoA:L-serine O-acetyltransferase (rxn00423_c0), EC 2.3.1.30
   Acetyl-CoA + L-Serine -> CoA + O-Acetyl-L-serine  (cytosol)
   Genes: RGR602_RS08845
   KEGG R00586

2. O3-acetyl-L-serine:hydrogen-sulfide 2-amino-2-carboxyethyltransferase (rxn00649_c0), EC 2.5.1.47, 2.5.1.65
   H2S + O-Acetyl-L-serine -> Acetate + L-Cysteine  (cytosol)
   Genes: (RGR602_RS01680 and RGR602_RS22400) or RGR602_RS08175
   KEGG R00897

3. O-Acetyl-L-homoserine succinate-lyase (adding cysteine) (rxn02302_c0), EC 2.5.1.48
   L-Cysteine + O-Acetyl-L-homoserine <-> Acetate + H+ + Cystathionine  (cytosol)
   Genes: RGR602_RS28005 and RGR602_RS02965
   KEGG R03217

4. L-Cysteine hydrogen-sulfide-lyase (deaminating; pyruvate-forming) (rxn00566_c0), EC 4.1.99.1, 4.4.1.1, 4.4.1.28
   H2O + L-Cysteine -> NH3 + Pyruvate + H+ + H2S  (cytosol)
   Genes: RGR602_RS08825 and RGR602_RS24330
   KEGG R00782

5. O4-succinyl-L-homoserine:hydrogen sulfide S-(3-amino-3-carboxypropyl)transferase (rxn05957_c0), EC 2.5.1.-, 2.5.1.48
   H2S + O-Succinyl-L-homoserine -> Succinate + Homocysteine  (cytosol)
   Genes: RGR602_RS07155 and RGR602_RS02750 and RGR602_RS07150
   KEGG R01288

6. S-Adenosyl-L-methionine:L-homocysteine S-methyltransferase (rxn00452_c0), EC 2.1.1.10
   S-Adenosyl-L-methionine + Homocysteine -> S-Adenosyl-homocysteine + L-Methionine + H+  (cytosol)
   Genes: RGR602_RS26245 and RGR602_RS05700
   KEGG R00650

7. S-Adenosyl-L-homocysteine homocysteinylribohydrolase (rxn00143_c0), EC 3.2.2.9
   H2O + S-Adenosyl-homocysteine <-> Adenine + S-Ribosylhomocysteine  (cytosol)
   Genes: RGR602_RS01565
   KEGG R00194

8. Methylthioadenosine methylthioribohydrolase (rxn01021_c0), EC 3.2.2.16, 3.2.2.9
   H2O + 5-Methylthioadenosine <-> Adenine + 5-Methylthio-D-ribose  (cytosol)
   Genes: RGR602_RS01565
   KEGG R01401

9. S-Adenosyl-L-homocysteine hydrolase (rxn00141_c0), EC 3.3.1.1
   H2O + S-Adenosyl-homocysteine <-> Homocysteine + Adenosine  (cytosol)
   Genes: RGR602_RS25390 and RGR602_RS00165
   KEGG R00192

10. 5-Methyltetrahydrofolate:L-homocysteine S-methyltransferase (rxn00693_c0), EC 2.1.1.13
   Homocysteine + 5-Methyltetrahydrofolate <-> L-Methionine + Tetrahydrofolate  (cytosol)
   Genes: RGR602_RS12625
   KEGG R00946

11. ATP:L-methionine S-adenosyltransferase (rxn00126_c0), EC 2.5.1.6
   H2O + ATP + L-Methionine -> Phosphate + PPi + S-Adenosyl-L-methionine + H+  (cytosol)
   Genes: RGR602_RS01975
   KEGG R00177

12. S-adenosyl-L-methionine carboxy-lyase [(5-deoxy-5-adenosyl)(3-aminopropyl)methylsulfonium-forming] (rxn00127_c0), EC 4.1.1.50
   S-Adenosyl-L-methionine + H+ -> CO2 + S-Adenosylmethioninamine  (cytosol)
   KEGG R00178

13. S-Adenosylmethioninamine:putrescine 3-aminopropyltransferase (rxn01406_c0), EC 2.5.1.16
   Putrescine + S-Adenosylmethioninamine -> H+ + 5-Methylthioadenosine + Spermidine  (cytosol)
   Genes: RGR602_RS28385
   KEGG R01920

14. L-methionine:oxidized-thioredoxin S-oxidoreductase (rxn06077_c0), EC 1.8.4.13, 1.8.4.14
   H2O + L-Methionine + trdox <-> L-Methionine S-oxide + trdrd  (cytosol)
   Genes: RGR602_RS31725
   KEGG R02025

15. O-acetyl-L-homoserine acetate-lyase (L-homocysteine forming) (rxn06078_c0)
   H2S2O3 + O-Acetyl-L-homoserine + trdrd -> Acetate + H+ + Sulfite + Homocysteine + trdox  (cytosol)
   Genes: RGR602_RS07155 and RGR602_RS02750 and RGR602_RS07150
   KEGG R02026

16. O-acetyl-L-homoserine:hydrogen sulfide S-(3-amino-3-carboxypropyl)transferase (rxn00952_c0), EC 2.5.1.49, 4.2.99.10
   H2S + O-Acetyl-L-homoserine -> Acetate + Homocysteine  (cytosol)
   Genes: RGR602_RS07155 and RGR602_RS02750 and RGR602_RS07150
   KEGG R01287

17. Succinyl-CoA:L-homoserine O-succinyltransferase (rxn01304_c0), EC 2.3.1.46
   Succinyl-CoA + L-Homoserine -> CoA + O-Succinyl-L-homoserine  (cytosol)
   Genes: RGR602_RS19485
   KEGG R01777

18. O-Succinyl-L-homoserine succinate-lyase (deaminating; 2-oxobutanoate-forming) (rxn00740_c0), EC 2.5.1.48, 4.3.1.-
   H2O + O-Succinyl-L-homoserine -> NH3 + Succinate + H+ + 2-Oxobutyrate  (cytosol)
   Genes: RGR602_RS28005 and RGR602_RS02965
   KEGG R00999